Pyrimidine catabolism in Enterococcus faecalis TX1342
Subsystem of AGORA2 Enterococcus faecalis TX1342, a genome-scale metabolic model of Enterococcus faecalis TX1342, version 2.01. It holds 15 reactions and 10 genes.

1. Cytosine Deaminase (CSND), EC 3.5.4.1
   cytosine + Water + proton => Ammonium + uracil  (cytosol)
   Genes: HMPREF9518_RS05610 or HMPREF9518_RS10850 or HMPREF9518_RS10805 or HMPREF9518_RS05605

2. Pyrimidine-Nucleoside Phosphorylase (Uracil) (PYNP2r), EC 2.4.2.2, 2.4.2.3
   hydrogenphosphate + Uridine <=> alpha-D-Ribose 1-phosphate + uracil  (cytosol)
   Genes: HMPREF9518_RS07050

3. pyrimidine nucleoside phosphorylase cytosine (PYNP1r), EC 2.4.2.2
   cytosine + alpha-D-Ribose 1-phosphate <=> Cytidine + hydrogenphosphate  (cytosol)
   Genes: HMPREF9518_RS07050

4. Cytidine Deaminase (CYTD), EC 3.5.4.5
   Cytidine + Water + proton => Ammonium + Uridine  (cytosol)
   Genes: HMPREF9518_RS07040

5. DCMP Deaminase (DCMPDA), EC 3.5.4.12
   dCMP + Water + proton <=> dUMP + Ammonium  (cytosol)
   Genes: HMPREF9518_RS12720

6. 5-Nucleotidase (dUMP) (NTD1), EC 3.1.3.5, 3.1.3.89
   dUMP + Water => Deoxyuridine + hydrogenphosphate  (cytosol)
   Genes: HMPREF9518_RS07470

7. Dihydropyrimidinase (5, 6-Dihydrouracil) (DHPM1), EC 3.5.2.2
   5,6-dihydrouracil + Water => N-carbamoyl-beta-alaninate + proton  (cytosol)
   Genes: HMPREF9518_RS12285

8. Dihydropyrimidinase (Dihydrothymine) (DHPM2), EC 3.5.2.2
   5,6-dihydrothymine + Water => 3-Ureidoisobutyrate + proton  (cytosol)
   Genes: HMPREF9518_RS12285

9. DUTP Diphosphatase (DUTPDP), EC 3.6.1.-, 3.6.1.23, 3.6.1.9
   dUTP + Water => dUMP + proton + Diphosphate  (cytosol)
   Genes: HMPREF9518_RS07380

10. 5-Methylcytosine aminohydrolase (MCSNAH1r), EC 3.5.4.1
   5-Methylcytosine + Water + proton => Ammonium + Thymine  (cytosol)
   Genes: HMPREF9518_RS05610 or HMPREF9518_RS05605 or HMPREF9518_RS10805 or HMPREF9518_RS10850

11. 5-Nucleotidase (UMP) (NTD2), EC 3.1.3.5
   Water + UMP => hydrogenphosphate + Uridine  (cytosol)
   Genes: HMPREF9518_RS07470

12. 5-Nucleotidase (dCMP) (NTD3), EC 3.1.3.5, 3.1.3.89
   dCMP + Water => Deoxycytidine + hydrogenphosphate  (cytosol)
   Genes: HMPREF9518_RS07470

13. Deoxycytidine Deaminase (DCYTD), EC 3.5.4.5
   Deoxycytidine + Water + proton => Deoxyuridine + Ammonium  (cytosol)
   Genes: HMPREF9518_RS07040

14. 5-Nucleotidase (CMP) (NTD4), EC 3.1.3.5, 3.1.3.91
   CMP + Water => Cytidine + hydrogenphosphate  (cytosol)
   Genes: HMPREF9518_RS07470

15. 5-Nucleotidase (dTMP) (NTD5), EC 3.1.3.35, 3.1.3.5, 3.1.3.89
   dTMP + Water => hydrogenphosphate + Thymidine  (cytosol)
   Genes: HMPREF9518_RS07470

Genes: HMPREF9518_RS05610, HMPREF9518_RS10850, HMPREF9518_RS10805, HMPREF9518_RS05605, HMPREF9518_RS07040, HMPREF9518_RS12720, HMPREF9518_RS12285, HMPREF9518_RS07380, HMPREF9518_RS07470, HMPREF9518_RS07050